pentose phosphate pathway (oxidative branch) I in an organism or community that the file does not name
Subsystem of output_pathwaytools_HS (PaulineGHG/aucomana), a genome-scale metabolic model of an organism or community that the file does not name. It holds 3 reactions and 4 genes.

1. glucose-6-phosphate 1-dehydrogenase (GLU6PDEHYDROG-RXN)
   D-glucopyranose 6-phosphate + NADP+ => 6-phospho D-glucono-1,5-lactone + NADPH + H+  (cytosol)
   Genes: EcHS_A1944

2. 6-phosphogluconolactonase (6PGLUCONOLACT-RXN)
   6-phospho D-glucono-1,5-lactone + H2O => H+ + D-gluconate 6-phosphate  (cytosol)
   Genes: (EcHS_A3932) or (EcHS_A0821)

3. 6-phosphogluconate dehydrogenase, decarboxylating (RXN-9952)
   D-gluconate 6-phosphate + NADP+ => D-ribulose 5-phosphate + CO2 + NADPH  (cytosol)
   Genes: EcHS_A2183

Genes: EcHS_A3932, EcHS_A0821, EcHS_A1944, EcHS_A2183